Biosynthesis of enediyne antibiotics - Pseudonocardia sp. EC080610-09
KEGG pathway pseq01059
Organism: Pseudonocardia sp. EC080610-09 (Prokaryotes > Bacteria > Actinomycetota > Pseudonocardia)
Derived from the reference map by orthology, which does not show that the pathway is active here.
Class: Metabolism > Metabolism of terpenoids and polyketides

Enediyne natural products are potent antitumor antibiotics produced by a variety of Actinomycetes. Enediyne has a unique structure consisting of three building blocks: aromatic, sugar and enediyne core. The enediyne core contains two acetylenic groups conjugated to a double bond in a 9- or 10-membered ring, and it is synthesized by an iterative type I polyketide synthase and other tailoring proteins. The 10-membered enediyne such as calicheamicin also contains an allylic trisulfide group, which acts as a trigger for diradical formation. This diagram shows the biosynthesis of C-1027, maduropeptin, neocarzinostatin, kedarcidin and calicheamicin. Some aromatic moieties are synthesized via iterative type I polyketide synthases, and others are derived from chorismate and aromatic amino acids such as tyrosine and azatyrosine. Finally, the aromatic and sugar building blocks are attached to the enediyne core by acyltransferases, condensation enzymes and glucosyltransferases.

Reactions:
D-Mannose 1-phosphate <=> NDP-D-mannose (R11429). Catalysed by NDP-mannose synthase: AD006_11965.

Other genes on the map:
AD006_27460: epoxide hydrolase [K21159]
